Organism: Mus musculus
Category: Metabolite Pathway / Metabolic

Summary
A triglyceride (TG, triacylglycerol, TAG, or triacylglyceride) is an ester derived from glycerol and three fatty acids. Triglycerides are the main constituents of body fat in humans and other animals, as well as vegetable fat. They are also present in the blood to enable the bidirectional transference of adipose fat and blood glucose from the liver, and are a major component of human skin oils. (Wikipedia) De novo biosynthesis of triglycerides is also known as the phosphatidic acid pathway, and it is mainly associated with the liver and adipose tissue. All membrane-localized enzymes are coloured dark green in the image. First, dihydroxyacetone phosphate (or glycerone phosphate) from glycolysis is used by the cytosolic enzyme glycerol-3-phosphate dehydrogenase [NAD(+)] to synthesize sn-glycerol 3-phosphate. Second, the mitochondrial outer membrane enzyme glycerol-3-phosphate acyltransferase esterifies an acyl-group to the sn-1 position of sn-glycerol 3-phosphate to form 1-acyl-sn-glycerol 3-phosphate (lysophosphatidic acid or LPA). The next three steps are localized to the endoplasmic reticulum membrane. The enzyme 1-acyl-sn-glycerol-3-phosphate acyltransferase converts LPA into phosphatidic acid (1,2-diacyl-sn-glycerol 3-phosphate) by esterifying an acyl-group to the sn-2 position of the glycerol backbone. Next, magnesium-dependent phosphatidate phosphatase catalyzes the conversion of phosphatidic acid into diacylglycerol. Last, the enzyme diacylglycerol O-acyltransferase synthesizes triacylglycerol from diacylglycerol and a fatty acyl-CoA.

Proteins
Glycerol-3-phosphate dehydrogenase [NAD(+)], cytoplasmic (Gpd1, P13707)

Metabolites
Coenzyme A; Decanoyl-CoA; DG(i-24:0/10:0/0:0); Dihydroxyacetone phosphate; Glycerol 3-phosphate; Hydrogen Ion; Isododecanoyl-CoA; Isotetracosanoyl-CoA; LysoPA(i-24:0/0:0); NAD; NADH; PA(i-24:0/10:0); Phosphate; TG(i-24:0/10:0/i-12:0); Water

Reactions among these elements
1. Dihydroxyacetone phosphate + NADH => Glycerol 3-phosphate + NAD; catalyst: Glycerol-3-phosphate dehydrogenase [NAD(+)], cytoplasmic (Gpd1)
2. Isotetracosanoyl-CoA + Glycerol 3-phosphate => Coenzyme A + LysoPA(i-24:0/0:0); catalyst: Glycerol-3-phosphate acyltransferase (Gpam)
3. LysoPA(i-24:0/0:0) + Decanoyl-CoA => Coenzyme A + PA(i-24:0/10:0); catalyst: 1-Acyl-sn-glycerol-3-phosphate acyltransferase
4. PA(i-24:0/10:0) + Water => DG(i-24:0/10:0/0:0) + Phosphate; catalyst: Phosphatidate phosphatase
5. DG(i-24:0/10:0/0:0) + Isododecanoyl-CoA => TG(i-24:0/10:0/i-12:0) + Coenzyme A; catalyst: Diacylglycerol O-acyltransferase

References
PMID 3027100, PMID 3755721, PMID 3015943, PMID 1721057, PMID 16682971, PMID 16141072, PMID 9299423, PMID 14656967, PMID 15367102, PMID 11792863, PMID 11138012, PMID 9789033

Pathway: De Novo Triacylglycerol Biosynthesis TG(i-24:0/10:0/i-12:0) (SMP0149446)